Pathway: Metabolic pathways - Trueperella pyogenes TP6375 (part 3 of 5)
KEGG pathway tpy01100
Organism: Trueperella pyogenes TP6375 (Prokaryotes > Bacteria > Actinomycetota > Trueperella)
Derived from the reference map by orthology, which does not show that the pathway is active here.

Fatty acid biosynthesis, initiation (module M00082, partly present):
(2) Malonyl-CoA <=> Malonyl-[acyl-carrier protein]. Malonyl-CoA + Acyl-carrier protein <=> CoA + Malonyl-[acyl-carrier protein] (R01626, EC 2.3.1.-). Catalysed by fatty acid synthase, bacteria type: CQ11_04125.
(3) From the substrate of step 1: Acetyl-CoA <=> Acetyl-[acyl-carrier protein]. Acetyl-CoA + Acyl-carrier protein <=> CoA + Acetyl-[acyl-carrier protein] (R01624, EC 2.3.1.-). Catalysed by fatty acid synthase, bacteria type: CQ11_04125.
(4) Acetyl-[acyl-carrier protein] + Malonyl-[acyl-carrier protein] <=> Acetoacetyl-[acp]. Reaction R04355 (CQ11_04125), as in step 1 of module M00083.

Molybdenum cofactor biosynthesis, GTP => molybdenum cofactor (module M00880, partly present):
(1) GTP <=> (8S)-3',8-Cyclo-7,8-dihydroguanosine 5'-triphosphate. GTP + S-Adenosyl-L-methionine + Reduced acceptor <=> (8S)-3',8-Cyclo-7,8-dihydroguanosine 5'-triphosphate + 5'-Deoxyadenosine + L-Methionine + Acceptor (R09394, EC 4.1.99.22). Catalysed by GTP 3',8-cyclase: CQ11_08295.
(2) (8S)-3',8-Cyclo-7,8-dihydroguanosine 5'-triphosphate <=> Precursor Z. (8S)-3',8-Cyclo-7,8-dihydroguanosine 5'-triphosphate + H2O <=> Precursor Z + Diphosphate (R11372, EC 4.6.1.17). Catalysed by cyclic pyranopterin monophosphate synthase: CQ11_08285.
(3) Precursor Z <=> Molybdopterin. Precursor Z + 2 Thiocarboxy-[sulfur-carrier protein] <=> Molybdopterin + 2 Sulfur-carrier protein (R09395, EC 2.8.1.12). Catalysed by molybdopterin synthase catalytic subunit: CQ11_08290.
(4) Molybdopterin <=> Adenylated molybdopterin. Reaction R09726. No gene is listed for this step.
(5) Adenylated molybdopterin <=> Molybdoenzyme molybdenum cofactor. Adenylated molybdopterin + Molybdate <=> Molybdoenzyme molybdenum cofactor + AMP + H2O (R09735, EC 2.10.1.1). Catalysed by molybdopterin molybdotransferase: CQ11_06245, CQ11_08280.

Adenine ribonucleotide degradation, AMP => Urate (module M00958, partly present):
(1) AMP <=> IMP. Reaction R00181. No gene is listed for this step.
(2) IMP <=> Inosine. IMP + H2O <=> Inosine + Orthophosphate (R01126, EC 3.1.3.5). Catalysed by 5'-nucleotidase: CQ11_07480, CQ11_08990; 5'-nucleotidase: CQ11_03890; 5'-nucleotidase / UDP-sugar diphosphatase: CQ11_09395.
(3) From the substrate of step 1: AMP <=> Adenosine. AMP + H2O <=> Adenosine + Orthophosphate (R00183, EC 3.1.3.5). Catalysed by 5'-nucleotidase: CQ11_07480, CQ11_08990; 5'-nucleotidase: CQ11_03890; 5'-nucleotidase / UDP-sugar diphosphatase: CQ11_09395.
(4) Adenosine <=> Inosine. Adenosine + H2O <=> Inosine + Ammonia (R01560, EC 3.5.4.4). Catalysed by adenosine deaminase: CQ11_04880; purine-nucleoside/S-methyl-5'-thioadenosine phosphorylase / adenosine deaminase: CQ11_01600.
(5) Inosine <=> Hypoxanthine. Inosine + Orthophosphate <=> Hypoxanthine + alpha-D-Ribose 1-phosphate (R01863, EC 2.4.2.1). Catalysed by purine-nucleoside phosphorylase: CQ11_04025; purine-nucleoside phosphorylase: deoD (CQ11_02875); purine-nucleoside/S-methyl-5'-thioadenosine phosphorylase / adenosine deaminase: CQ11_01600.
(6) Hypoxanthine <=> Xanthine. Reaction R01768 or R01769. No gene is listed for this step.
(7) Xanthine <=> Urate. Reaction R02103 or R02107. No gene is listed for this step.

Phenylalanine biosynthesis, chorismate => phenylpyruvate => phenylalanine (module M00024, partly present):
(1) Chorismate <=> Prephenate (R01715, EC 5.4.99.5). Catalysed by chorismate mutase: CQ11_02180.
(2) Prephenate <=> Phenylpyruvate. Prephenate <=> Phenylpyruvate + H2O + CO2 (R01373, EC 4.2.1.51). Catalysed by prephenate dehydratase: CQ11_08175.
(3) Phenylpyruvate <=> L-Phenylalanine. L-Phenylalanine + 2-Oxoglutarate <=> Phenylpyruvate + L-Glutamate (R00694, EC 2.6.1.1, 2.6.1.9). Catalysed by aspartate aminotransferase: CQ11_04870; histidinol-phosphate aminotransferase: CQ11_02680, CQ11_06770.

Tyrosine biosynthesis, chorismate => HPP => tyrosine (module M00025, partly present):
(1) Chorismate <=> Prephenate. Reaction R01715 (CQ11_02180), as in step 1 of module M00024.
(2) Prephenate <=> 3-(4-Hydroxyphenyl)pyruvate. Prephenate + NAD+ <=> 3-(4-Hydroxyphenyl)pyruvate + CO2 + NADH + H+ (R01728, EC 1.3.1.12). Catalysed by prephenate dehydrogenase: CQ11_00490.
(3) 3-(4-Hydroxyphenyl)pyruvate <=> L-Tyrosine. L-Tyrosine + 2-Oxoglutarate <=> 3-(4-Hydroxyphenyl)pyruvate + L-Glutamate (R00734, EC 2.6.1.1, 2.6.1.9). Catalysed by aspartate aminotransferase: CQ11_04870; histidinol-phosphate aminotransferase: CQ11_02680, CQ11_06770.

C10-C20 isoprenoid biosynthesis, bacteria (module M00364, partly present):
(1) Dimethylallyl diphosphate + Isopentenyl diphosphate <=> Geranyl diphosphate. Dimethylallyl diphosphate + Isopentenyl diphosphate <=> Diphosphate + Geranyl diphosphate (R01658, EC 2.5.1.1). Catalysed by geranylgeranyl diphosphate synthase, type I: CQ11_01050.
(2) Geranyl diphosphate + Isopentenyl diphosphate <=> trans,trans-Farnesyl diphosphate. Geranyl diphosphate + Isopentenyl diphosphate <=> Diphosphate + trans,trans-Farnesyl diphosphate (R02003, EC 2.5.1.10). Catalysed by geranylgeranyl diphosphate synthase, type I: CQ11_01050.
(3) trans,trans-Farnesyl diphosphate + Isopentenyl diphosphate <=> Geranylgeranyl diphosphate. trans,trans-Farnesyl diphosphate + Isopentenyl diphosphate <=> Diphosphate + Geranylgeranyl diphosphate (R02061, EC 2.5.1.29). Catalysed by geranylgeranyl diphosphate synthase, type I: CQ11_01050.

Pyrimidine ribonucleotide biosynthesis, UMP => UDP/UTP,CDP/CTP (module M00052, partly present):
(1) UMP <=> UDP. ATP + UMP <=> ADP + UDP (R00158, EC 2.7.4.22). Catalysed by uridylate kinase: pyrH (CQ11_01970).
(2) UDP <=> UTP. ATP + UDP <=> ADP + UTP (R00156, EC 2.7.4.6). Catalysed by nucleoside-diphosphate kinase: CQ11_02135.
(3) UTP <=> CTP. Reaction R00571 or R00573. No gene is listed for this step.
(4) CTP <=> CDP. ATP + CDP <=> ADP + CTP (R00570, EC 2.7.4.6). Catalysed by nucleoside-diphosphate kinase: CQ11_02135.

C1-unit interconversion, prokaryotes (module M00140, partly present):
(1) Tetrahydrofolate <=> 5,10-Methylenetetrahydrofolate. 5,10-Methylenetetrahydrofolate + Glycine + H2O <=> Tetrahydrofolate + L-Serine (R00945, EC 2.1.2.1). Catalysed by glycine hydroxymethyltransferase: CQ11_04105.
(2) 5,10-Methylenetetrahydrofolate <=> 5,10-Methenyltetrahydrofolate. 5,10-Methylenetetrahydrofolate + NADP+ <=> 5,10-Methenyltetrahydrofolate + NADPH (R01220, EC 1.5.1.5). Catalysed by methylenetetrahydrofolate dehydrogenase (NADP+) / methenyltetrahydrofolate cyclohydrolase: CQ11_04100.
(3) 5,10-Methenyltetrahydrofolate <=> 10-Formyltetrahydrofolate. 5,10-Methenyltetrahydrofolate + H2O <=> 10-Formyltetrahydrofolate + H+ (R01655, EC 3.5.4.9). Catalysed by methylenetetrahydrofolate dehydrogenase (NADP+) / methenyltetrahydrofolate cyclohydrolase: CQ11_04100.
(4) 10-Formyltetrahydrofolate <=> Tetrahydrofolate. Reaction R00943. No gene is listed for this step.

Pantothenate biosynthesis, valine/L-aspartate => pantothenate (module M00119, partly present):
(1) L-Valine <=> 3-Methyl-2-oxobutanoic acid. Reaction R01214 (CQ11_02465), as in step 5 of module M00019.
(2) 3-Methyl-2-oxobutanoic acid <=> 2-Dehydropantoate. Reaction R01226. No gene is listed for this step.
(3) 2-Dehydropantoate <=> (R)-Pantoate. Reaction R02472. No gene is listed for this step.
(4) New starting compound: L-Aspartate <=> beta-Alanine. L-Aspartate <=> beta-Alanine + CO2 (R00489, EC 4.1.1.11). Catalysed by aspartate 1-decarboxylase: CQ11_09775.
(5) (R)-Pantoate + beta-Alanine <=> Pantothenate. ATP + (R)-Pantoate + beta-Alanine <=> AMP + Diphosphate + Pantothenate (R02473, EC 6.3.2.1). Catalysed by pantoate--beta-alanine ligase: CQ11_09770.

Cysteine biosynthesis, methionine => cysteine (module M00609, partly present):
(1) L-Methionine <=> S-Adenosyl-L-methionine. Orthophosphate + Diphosphate + S-Adenosyl-L-methionine <=> ATP + L-Methionine + H2O (R00177, EC 2.5.1.6). Catalysed by S-adenosylmethionine synthetase: CQ11_00620, CQ11_03295.
(2) S-Adenosyl-L-methionine <=> S-Adenosyl-L-homocysteine. Reaction R10404. No gene is listed for this step.
(3) S-Adenosyl-L-homocysteine <=> S-Ribosyl-L-homocysteine. S-Adenosyl-L-homocysteine + H2O <=> S-Ribosyl-L-homocysteine + Adenine (R00194, EC 3.2.2.9). Catalysed by adenosylhomocysteine nucleosidase: CQ11_07745.
(4) S-Ribosyl-L-homocysteine <=> L-Homocysteine. S-Ribosyl-L-homocysteine <=> (S)-4,5-Dihydroxypentane-2,3-dione + L-Homocysteine (R01291, EC 4.4.1.21). Catalysed by S-ribosylhomocysteine lyase: CQ11_07750.
(5) L-Homocysteine <=> L-Cystathionine. Reaction R10305. No gene is listed for this step.
(6) L-Cystathionine <=> L-Cysteine. Reaction R01001. No gene is listed for this step.

Glycogen degradation, glycogen => glucose-6P (module M00855, partly present):
(1) Starch <=> D-Glucose 1-phosphate. Starch + Orthophosphate <=> Amylose + D-Glucose 1-phosphate (R02111, EC 2.4.1.1). Catalysed by glycogen phosphorylase: CQ11_10475; 4-alpha-glucanotransferase: CQ11_02320.
(2) D-Glucose 1-phosphate <=> D-Glucose 6-phosphate (R08639, EC 5.4.2.2). Catalysed by phosphoglucomutase: CQ11_06810.

Guanine ribonucleotide degradation, GMP => Urate (module M00959, partly present):
(1) GMP <=> Guanosine. GMP + H2O <=> Guanosine + Orthophosphate (R01227, EC 3.1.3.5). Catalysed by 5'-nucleotidase: CQ11_07480, CQ11_08990; 5'-nucleotidase: CQ11_03890; 5'-nucleotidase / UDP-sugar diphosphatase: CQ11_09395.
(2) Guanosine <=> Guanine. Guanosine + Orthophosphate <=> Guanine + alpha-D-Ribose 1-phosphate (R02147, EC 2.4.2.1). Catalysed by purine-nucleoside phosphorylase: CQ11_04025; purine-nucleoside phosphorylase: deoD; purine-nucleoside/S-methyl-5'-thioadenosine phosphorylase / adenosine deaminase: CQ11_01600.
(3) Guanine <=> Xanthine. Reaction R01676. No gene is listed for this step.
(4) Xanthine <=> Urate. Reaction R02103 or R02107. No gene is listed for this step.

GDP-Man biosynthesis, Fru-6P => GDP-Man (module M01000, partly present):
(1) D-Fructose 6-phosphate <=> D-Mannose 6-phosphate. D-Mannose 6-phosphate <=> D-Fructose 6-phosphate (R00772, EC 5.3.1.8). Catalysed by mannose-6-phosphate isomerase: CQ11_06305.
(2) D-Mannose 6-phosphate <=> D-Mannose 1-phosphate (R01818, EC 5.4.2.8). Catalysed by phosphomannomutase: CQ11_04030.
(3) D-Mannose 1-phosphate <=> GDP-mannose. Reaction R00885. No gene is listed for this step.

Further reactions:
* Propanoyl-CoA <=> (S)-Methylmalonyl-CoA. ATP + Propanoyl-CoA + HCO3- <=> ADP + Orthophosphate + (S)-Methylmalonyl-CoA (R01859, EC 6.4.1.3). Catalysed by propionyl-CoA carboxylase beta subunit: CQ11_04130; acetyl-CoA/propionyl-CoA/long-chain acyl-CoA carboxylase, biotin carboxylase, biotin carboxyl carrier protein: CQ11_04135.
* Pyruvate <=> Phosphoenolpyruvate. ATP + Pyruvate + Orthophosphate <=> AMP + Phosphoenolpyruvate + Diphosphate (R00206, EC 2.7.9.1). Catalysed by pyruvate, orthophosphate dikinase: CQ11_09630.
* 2-Oxoglutarate <=> L-Glutamate. L-Glutamate + NADP+ + H2O <=> 2-Oxoglutarate + Ammonia + NADPH + H+ (R00248, EC 1.4.1.4). Catalysed by glutamate dehydrogenase (NADP+): CQ11_08820.
* D-Erythrose 4-phosphate + Glycerone phosphate <=> Sedoheptulose 1,7-bisphosphate. Sedoheptulose 1,7-bisphosphate <=> Glycerone phosphate + D-Erythrose 4-phosphate (R01829, EC 4.1.2.13). Catalysed by fructose-bisphosphate aldolase, class II: CQ11_08795, CQ11_09185.
* 5'-Methylthioadenosine <=> 5-Methylthio-D-ribose. 5'-Methylthioadenosine + H2O <=> Adenine + 5-Methylthio-D-ribose (R01401, EC 3.2.2.9). Catalysed by adenosylhomocysteine nucleosidase: CQ11_07745.
* 5'-Methylthioadenosine <=> S-Methyl-5-thio-D-ribose 1-phosphate. 5'-Methylthioadenosine + Orthophosphate <=> Adenine + S-Methyl-5-thio-D-ribose 1-phosphate (R01402, EC 2.4.2.28). Catalysed by purine-nucleoside/S-methyl-5'-thioadenosine phosphorylase / adenosine deaminase: CQ11_01600.
* Dolichyl phosphate D-mannose + [Protein]-L-serine <=> (Man)1 (Ser/Thr)1. Dolichyl phosphate D-mannose + [Protein]-L-serine <=> Dolichyl phosphate + G13027 (R07620, EC 2.4.1.109). Catalysed by dolichyl-phosphate-mannose-protein mannosyltransferase: CQ11_05920.
* L-2-Aminoadipate <=> 2-Oxoadipate. L-2-Aminoadipate + 2-Oxoglutarate <=> 2-Oxoadipate + L-Glutamate (R01939, EC 2.6.1.39). Catalysed by 2-aminoadipate transaminase: CQ11_07545.
* L-Glutamate <=> L-Glutamyl-tRNA(Glu). tRNA(Glu) + L-Glutamate + ATP <=> L-Glutamyl-tRNA(Glu) + Diphosphate + AMP (R05578, EC 6.1.1.17). Catalysed by glutamyl-tRNA synthetase: CQ11_03710, CQ11_08740.
* (S)-4-Amino-5-oxopentanoate <=> 5-Aminolevulinate. 5-Aminolevulinate <=> (S)-4-Amino-5-oxopentanoate (R02272, EC 5.4.3.8). Catalysed by glutamate-1-semialdehyde 2,1-aminomutase: CQ11_10180.
* Protoporphyrinogen IX <=> Protoporphyrin. Protoporphyrinogen IX + 3 Quinone <=> Protoporphyrin + 3 Hydroquinone (R09489, EC 1.3.5.3). Catalysed by menaquinone-dependent protoporphyrinogen oxidase: hemG (CQ11_02100).
* Protoporphyrin <=> Heme. Protoporphyrin + Fe2+ <=> Heme + 2 H+ (R00310, EC 4.98.1.1). Catalysed by protoporphyrin/coproporphyrin ferrochelatase: CQ11_06710.
* 2-Phosphoglycolate <=> Glycolate. 2-Phosphoglycolate + H2O <=> Glycolate + Orthophosphate (R01334, EC 3.1.3.18). Catalysed by phosphoglycolate phosphatase: CQ11_01265.
* Glyoxylate + L-Glutamate <=> 2-Oxoglutarate + Glycine. Glycine + 2-Oxoglutarate <=> Glyoxylate + L-Glutamate (R00372, EC 2.6.1.-). Catalysed by 2-aminoadipate transaminase: CQ11_07545.
* Glyoxylate <=> Glycine. L-Alanine + Glyoxylate <=> Pyruvate + Glycine (R00369, EC 2.6.1.-). Catalysed by 2-aminoadipate transaminase: CQ11_07545.
* Glycine <=> Ammonia. Glycine + Tetrahydrofolate + NAD+ <=> 5,10-Methylenetetrahydrofolate + Ammonia + CO2 + NADH + H+ (R01221, EC 1.4.1.27). Catalysed by dihydrolipoyl dehydrogenase: CQ11_01140.
* D-Ribulose 1-phosphate <=> Glycerone phosphate. D-Ribulose 1-phosphate <=> Glycerone phosphate + Glycolaldehyde (R12696, EC 4.1.2.17). Catalysed by L-fuculose-phosphate aldolase: CQ11_03105, CQ11_06560.
* Riboflavin <=> FMN. ATP + Riboflavin <=> ADP + FMN (R00549, EC 2.7.1.26). Catalysed by riboflavin kinase / FMN adenylyltransferase: CQ11_01845.
* FMN <=> FAD. ATP + FMN <=> Diphosphate + FAD (R00161, EC 2.7.7.2). Catalysed by riboflavin kinase / FMN adenylyltransferase: CQ11_01845.
* Thiamin monophosphate <=> Thiamin diphosphate. ATP + Thiamin monophosphate <=> ADP + Thiamin diphosphate (R00617, EC 2.7.4.16). Catalysed by thiamine-monophosphate kinase: CQ11_03610.
* 2-Methoxy-6-all-trans-polyprenyl-1,4-benzoquinol <=> 5-Methoxy-2-methyl-3-(all-trans-polyprenyl)benzene-1,4-diol. S-Adenosyl-L-methionine + 2-Methoxy-6-all-trans-polyprenyl-1,4-benzoquinol <=> S-Adenosyl-L-homocysteine + 5-Methoxy-2-methyl-3-(all-trans-polyprenyl)benzene-1,4-diol (R09737, EC 2.1.1.201). Catalysed by demethylmenaquinone methyltransferase / 2-methoxy-6-polyprenyl-1,4-benzoquinol methylase: CQ11_09945.
* beta-D-Glucuronoside <=> D-Glucuronate. H2O + beta-D-Glucuronoside <=> D-Glucuronate + Alcohol (R01478, EC 3.2.1.31). Catalysed by beta-glucuronidase: CQ11_02225.
* Xylitol <=> D-Xylulose. Xylitol + NAD+ <=> D-Xylulose + NADH + H+ (R01896, EC 1.1.1.14). Catalysed by L-iditol 2-dehydrogenase: CQ11_09100.
* D-Xylulose <=> D-Xylulose 5-phosphate. ATP + D-Xylulose <=> ADP + D-Xylulose 5-phosphate (R01639, EC 2.7.1.17). Catalysed by xylulokinase: CQ11_09210.
* N-Succinyl-2-L-amino-6-oxoheptanedioate <=> N-Succinyl-LL-2,6-diaminoheptanedioate. N-Succinyl-LL-2,6-diaminoheptanedioate + 2-Oxoglutarate <=> N-Succinyl-2-L-amino-6-oxoheptanedioate + L-Glutamate (R04475, EC 2.6.1.17). Catalysed by acetylornithine/N-succinyldiaminopimelate aminotransferase: CQ11_02595.
* trans-Cinnamate <=> cis-3-(3-Carboxyethenyl)-3,5-cyclohexadiene-1,2-diol. trans-Cinnamate + Oxygen + NADH + H+ <=> cis-3-(3-Carboxyethenyl)-3,5-cyclohexadiene-1,2-diol + NAD+ (R06783, EC 1.14.12.19). Catalysed by 3-phenylpropionate/trans-cinnamate dioxygenase ferredoxin component: CQ11_00090.
* (GlcA)2 (GlcNAc)1 (S)1 <=> (GlcA)1 (GlcNAc)1 (S)1. G13040 + H2O <=> G09660 + D-Glucuronate (R07818, EC 3.2.1.31). Catalysed by beta-glucuronidase: CQ11_02225.
* Coproporphyrin III <=> Fe-coproporphyrin III. Fe-coproporphyrin III + 2 H+ <=> Coproporphyrin III + Fe2+ (R11329, EC 4.99.1.9). Catalysed by protoporphyrin/coproporphyrin ferrochelatase: CQ11_06710.
* Nicotinate D-ribonucleotide <=> Deamino-NAD+. ATP + Nicotinate D-ribonucleotide <=> Diphosphate + Deamino-NAD+ (R03005, EC 2.7.7.18). Catalysed by nicotinate-nucleotide adenylyltransferase: CQ11_03475.
* Deamino-NAD+ <=> NAD+. ATP + Deamino-NAD+ + Ammonia <=> AMP + Diphosphate + NAD+ (R00189, EC 6.3.1.5). Catalysed by NAD+ synthase: CQ11_03820.
* (Z)-But-2-ene-1,2,3-tricarboxylate <=> (2S,3R)-3-Hydroxybutane-1,2,3-tricarboxylate. (2S,3R)-3-Hydroxybutane-1,2,3-tricarboxylate <=> (Z)-But-2-ene-1,2,3-tricarboxylate + H2O (R04425, EC 4.2.1.99). Catalysed by aconitate hydratase A / 2-methylisocitrate dehydratase: acnA.
* L-Leucine <=> 4-Methyl-2-oxopentanoate. L-Leucine + 2-Oxoglutarate <=> 4-Methyl-2-oxopentanoate + L-Glutamate (R01090, EC 2.6.1.42). Catalysed by branched-chain amino acid aminotransferase: CQ11_02465.
* Oxaloacetate <=> L-Aspartate. L-Aspartate + 2-Oxoglutarate <=> Oxaloacetate + L-Glutamate (R00355, EC 2.6.1.1). Catalysed by aspartate aminotransferase: CQ11_04870.
* N-Acetyl-L-glutamate 5-semialdehyde <=> N-Acetylornithine. N-Acetylornithine + 2-Oxoglutarate <=> N-Acetyl-L-glutamate 5-semialdehyde + L-Glutamate (R02283, EC 2.6.1.11). Catalysed by acetylornithine/N-succinyldiaminopimelate aminotransferase: CQ11_02595.
* Indoleglycerol phosphate <=> Indole. Indoleglycerol phosphate <=> Indole + D-Glyceraldehyde 3-phosphate (R02340, EC 4.2.1.20). Catalysed by tryptophan synthase beta chain: CQ11_03085.
* 2-Oxo-3-hydroxy-4-phosphobutanoate <=> O-Phospho-4-hydroxy-L-threonine. O-Phospho-4-hydroxy-L-threonine + 2-Oxoglutarate <=> 2-Oxo-3-hydroxy-4-phosphobutanoate + L-Glutamate (R05085, EC 2.6.1.52). Catalysed by phosphoserine aminotransferase: CQ11_06295.
* Thiamin monophosphate <=> Thiamine. Thiamin monophosphate + H2O <=> Thiamine + Orthophosphate (R02135, EC 3.1.3.100). Catalysed by ribosome biogenesis GTPase / thiamine phosphate phosphatase: CQ11_10085.
* Coenzyme F420-0 <=> Coenzyme F420-1. Coenzyme F420-0 + GTP + L-Glutamate <=> Coenzyme F420-1 + GDP + Orthophosphate (R09399, EC 6.3.2.31). Catalysed by coenzyme F420-0:L-glutamate ligase / coenzyme F420-1:gamma-L-glutamate ligase: CQ11_02165.
* Coenzyme F420-1 <=> Coenzyme F420. Coenzyme F420-1 + GTP + L-Glutamate <=> Coenzyme F420 + GDP + Orthophosphate (R09400, EC 6.3.2.34). Catalysed by coenzyme F420-0:L-glutamate ligase / coenzyme F420-1:gamma-L-glutamate ligase: CQ11_02165.
* L-Threonine <=> 2-Oxobutanoate. L-Threonine <=> 2-Oxobutanoate + Ammonia (R00996, EC 4.3.1.19). Catalysed by threonine dehydratase: CQ11_07410.
* (Gal)1 (GlcNAc)2 (S)1 <=> (Gal)1 (GlcNAc)1 (S)1. G13074 + H2O <=> G01391 + N-Acetyl-D-glucosamine (R07809, EC 3.2.1.52). Catalysed by hexosaminidase: CQ11_09335.
* (Gal)1 (GlcNAc)2 (S)2 <=> (Gal)1 (GlcNAc)1 (S)1. G13073 + H2O <=> G01391 + N-Acetyl-D-glucosamine 6-sulfate (R07810, EC 3.2.1.52). Catalysed by hexosaminidase: CQ11_09335.
* Ammonia <=> L-Glutamine. ATP + L-Glutamate + Ammonia <=> ADP + Orthophosphate + L-Glutamine (R00253, EC 6.3.1.2). Catalysed by glutamine synthetase: CQ11_01165, CQ11_01180.
* Carbamoyl phosphate <=> L-Citrulline. Carbamoyl phosphate + L-Ornithine <=> Orthophosphate + L-Citrulline (R01398, EC 2.1.3.3). Catalysed by ornithine carbamoyltransferase: CQ11_05520.
* Very-long-chain acyl-CoA <=> Very-long-chain alpha-carboxyacyl-CoA. ATP + Very-long-chain acyl-CoA + HCO3- <=> ADP + Orthophosphate + Very-long-chain alpha-carboxyacyl-CoA (R13256, EC 6.4.1.-). Catalysed by acetyl-CoA/propionyl-CoA/long-chain acyl-CoA carboxylase, biotin carboxylase, biotin carboxyl carrier protein: CQ11_04135.
* N-(5-Phospho-D-ribosyl)anthranilate <=> 1-(2-Carboxyphenylamino)-1-deoxy-D-ribulose 5-phosphate (R03509, EC 5.3.1.24). Catalysed by phosphoribosyl isomerase A: CQ11_02660.
* Indoleglycerol phosphate <=> L-Tryptophan. L-Serine + Indoleglycerol phosphate <=> L-Tryptophan + D-Glyceraldehyde 3-phosphate + H2O (R02722, EC 4.2.1.20). Catalysed by tryptophan synthase beta chain: CQ11_03085.
* (2R)-3-Sulfolactate <=> 3-Sulfopyruvate. (2R)-3-Sulfolactate + NAD+ <=> 3-Sulfopyruvate + NADH + H+ (R07136, EC 1.1.1.37). Catalysed by malate dehydrogenase: CQ11_04230.
* 3-Oxopropanoate <=> Acetyl-CoA. 3-Oxopropanoate + CoA + NAD+ <=> Acetyl-CoA + CO2 + NADH + H+ (R00705, EC 1.2.1.18, 1.2.1.27). Catalysed by malonate-semialdehyde dehydrogenase (acetylating) / methylmalonate-semialdehyde dehydrogenase: CQ11_06925.
* 3-Oxopropanoate <=> Acetyl-CoA. 3-Oxopropanoate + CoA + NADP+ <=> Acetyl-CoA + CO2 + NADPH + H+ (R00706, EC 1.2.1.18). Catalysed by malonate-semialdehyde dehydrogenase (acetylating) / methylmalonate-semialdehyde dehydrogenase: CQ11_06925.
* L-Ribulose 5-phosphate <=> D-Xylulose 5-phosphate (R05850, EC 5.1.3.4). Catalysed by L-ribulose-5-phosphate 4-epimerase: CQ11_09085.
* D-Galacturonate <=> D-Tagaturonate (R01983, EC 5.3.1.12). Catalysed by glucuronate isomerase: CQ11_07000.
* L-Serine <=> Pyruvate. L-Serine <=> Pyruvate + Ammonia (R00220, EC 4.3.1.17, 4.3.1.19). Catalysed by L-serine dehydratase: CQ11_00865; threonine dehydratase: CQ11_07410.
* L-Glutamate + L-Cysteine <=> gamma-L-Glutamyl-L-cysteine. ATP + L-Glutamate + L-Cysteine <=> ADP + Orthophosphate + gamma-L-Glutamyl-L-cysteine (R00894, EC 6.3.2.2). Catalysed by glutamate---cysteine ligase / carboxylate-amine ligase: CQ11_00240.
* UDP-2-acetamido-3-amino-2,3-dideoxy-alpha-D-glucuronate <=> UDP-2,3-diacetamido-2,3-dideoxy-alpha-D-glucuronate. Acetyl-CoA + UDP-2-acetamido-3-amino-2,3-dideoxy-alpha-D-glucuronate <=> CoA + UDP-2,3-diacetamido-2,3-dideoxy-alpha-D-glucuronate (R10100, EC 2.3.1.201). Catalysed by UDP-2-acetamido-3-amino-2,3-dideoxy-glucuronate N-acetyltransferase: CQ11_05140.
* Decaprenol phosphate + UDP-N-acetyl-D-glucosamine <=> GlcNAc-pyrophosphoryldecaprenol. UDP-N-acetyl-D-glucosamine + Decaprenol phosphate <=> UMP + GlcNAc-pyrophosphoryldecaprenol (R12075, EC 2.7.8.35). Catalysed by UDP-GlcNAc:undecaprenyl-phosphate/decaprenyl-phosphate GlcNAc-1-phosphate transferase: CQ11_10305.
* GlcNAc-pyrophosphoryldecaprenol + dTDP-L-rhamnose <=> Rhamnosyl-N-acetyl-glucosaminyl-decaprenyl diphosphate. dTDP-L-rhamnose + GlcNAc-pyrophosphoryldecaprenol <=> dTDP + Rhamnosyl-N-acetyl-glucosaminyl-decaprenyl diphosphate (R12077, EC 2.4.1.289). Catalysed by N-acetylglucosaminyl-diphospho-decaprenol L-rhamnosyltransferase: CQ11_05165.
* 1D-myo-Inositol 3-phosphate <=> myo-Inositol. 1D-myo-Inositol 3-phosphate + H2O <=> myo-Inositol + Orthophosphate (R01187, EC 3.1.3.25). Catalysed by myo-inositol-1(or 4)-monophosphatase: CQ11_05020, CQ11_06860.
* L-Arginine <=> Guanidinoacetate. L-Arginine + Glycine <=> L-Ornithine + Guanidinoacetate (R00565, EC 2.1.4.1). Catalysed by glycine amidinotransferase: CQ11_05510.
* (S)-1-Pyrroline-5-carboxylate <=> L-Proline. L-Proline + NADP+ <=> (S)-1-Pyrroline-5-carboxylate + NADPH + H+ (R01251, EC 1.5.1.2). Catalysed by pyrroline-5-carboxylate reductase: CQ11_02160.
* Dihydrolipoylprotein <=> Lipoylprotein. Dihydrolipoylprotein + NAD+ <=> Lipoylprotein + NADH + H+ (R03815, EC 1.8.1.4). Catalysed by dihydrolipoyl dehydrogenase: CQ11_01140.
* 1-Acyl-sn-glycerol 3-phosphate <=> Phosphatidate. Phosphatidate + CoA <=> 1-Acyl-sn-glycerol 3-phosphate + Acyl-CoA (R02241, EC 2.3.1.51). Catalysed by 1-acyl-sn-glycerol-3-phosphate acyltransferase: CQ11_06345.
* (S)-1-Pyrroline-5-carboxylate <=> L-Proline. L-Proline + NAD+ <=> (S)-1-Pyrroline-5-carboxylate + NADH + H+ (R01248, EC 1.5.1.2). Catalysed by pyrroline-5-carboxylate reductase: CQ11_02160.
* alpha-D-Glucose 6-phosphate <=> D-Glucose 1-phosphate. D-Glucose 1-phosphate <=> alpha-D-Glucose 6-phosphate (R00959, EC 5.4.2.2). Catalysed by phosphoglucomutase: CQ11_06810.
* 3-Methyl-2-oxobutanoic acid + Acetyl-CoA <=> alpha-Isopropylmalate. alpha-Isopropylmalate + CoA <=> Acetyl-CoA + 3-Methyl-2-oxobutanoic acid + H2O (R01213, EC 2.3.3.13). Catalysed by 2-isopropylmalate synthase: CQ11_02700.
* Phosphatidate <=> CDP-diacylglycerol. CTP + Phosphatidate <=> Diphosphate + CDP-diacylglycerol (R01799, EC 2.7.7.41). Catalysed by phosphatidate cytidylyltransferase: CQ11_01960.
* L-Arogenate <=> L-Phenylalanine. L-Arogenate <=> L-Phenylalanine + H2O + CO2 (R00691, EC 4.2.1.51). Catalysed by prephenate dehydratase: CQ11_08175.
* UDP-N-acetyl-alpha-D-glucosamine <=> UDP-N-acetyl-D-mannosamine (R00420, EC 5.1.3.14). Catalysed by UDP-N-acetylglucosamine 2-epimerase (non-hydrolysing): CQ11_05095.
* Hexadecanoic acid <=> Palmitoyl-CoA. ATP + Hexadecanoic acid + CoA <=> AMP + Palmitoyl-CoA + Diphosphate (R01280, EC 6.2.1.3). Catalysed by long-chain-fatty-acid---CoA ligase: CQ11_01700, CQ11_02175.
* Ubiquinone + NADH + H+ => Ubiquinol + NAD+. Ubiquinone + NADH + H+ + 4 H+ <=> Ubiquinol + NAD+ + 4 H+ (R11945, EC 7.1.1.2). Catalysed by NADH-quinone oxidoreductase subunit A: CQ11_09955; NADH-quinone oxidoreductase subunit B: CQ11_09960; NADH-quinone oxidoreductase subunit C: CQ11_09965; NADH-quinone oxidoreductase subunit D: CQ11_09970; NADH-quinone oxidoreductase subunit E: CQ11_09975; NADH-quinone oxidoreductase subunit F: CQ11_09980; NADH-quinone oxidoreductase subunit G: CQ11_09985; NADH-quinone oxidoreductase subunit H: CQ11_09990; NADH-quinone oxidoreductase subunit I: CQ11_09995; NADH-quinone oxidoreductase subunit J: CQ11_10000; NADH-quinone oxidoreductase subunit K: CQ11_10005; NADH-quinone oxidoreductase subunit L: CQ11_10010; NADH-quinone oxidoreductase subunit M: CQ11_10015; NADH-quinone oxidoreductase subunit N: CQ11_10020.
* D-Ribose 5-phosphate <=> 5-Phospho-alpha-D-ribose 1-diphosphate. ATP + D-Ribose 5-phosphate <=> AMP + 5-Phospho-alpha-D-ribose 1-diphosphate (R01049, EC 2.7.6.1). Catalysed by ribose-phosphate pyrophosphokinase: CQ11_05775.
* D-Ribose 5-phosphate + D-Glyceraldehyde 3-phosphate + L-Glutamine <=> Pyridoxal phosphate. D-Ribose 5-phosphate + D-Glyceraldehyde 3-phosphate + L-Glutamine <=> Pyridoxal phosphate + L-Glutamate + 3 H2O + Orthophosphate (R10089, EC 4.3.3.6). Catalysed by pyridoxal 5'-phosphate synthase pdxS subunit: CQ11_03030; pyridoxal 5'-phosphate synthase pdxT subunit: CQ11_03025.
* 2-Oxoadipate <=> Glutaryl-CoA. 2-Oxoadipate + CoA + NAD+ <=> Glutaryl-CoA + CO2 + NADH + H+ (R01933, EC 1.2.1.-). Catalysed by dihydrolipoyl dehydrogenase: CQ11_01140.
* Malonyl-[acyl-carrier protein] + Hexadecanoyl-[acp] <=> 3-Oxostearoyl-[acp]. Hexadecanoyl-[acp] + Malonyl-[acyl-carrier protein] <=> 3-Oxostearoyl-[acp] + Acyl-carrier protein + CO2 (R07762, EC 2.3.1.-). Catalysed by fatty acid synthase, bacteria type: CQ11_04125.
* 3-Oxostearoyl-[acp] <=> (3R)-3-Hydroxyoctadecanoyl-[acyl-carrier protein]. 3-Oxostearoyl-[acp] + NADPH + H+ <=> (3R)-3-Hydroxyoctadecanoyl-[acyl-carrier protein] + NADP+ (R07763, EC 2.3.1.-). Catalysed by fatty acid synthase, bacteria type: CQ11_04125.
* (3R)-3-Hydroxyoctadecanoyl-[acyl-carrier protein] <=> (2E)-Octadecenoyl-[acp]. (3R)-3-Hydroxyoctadecanoyl-[acyl-carrier protein] <=> (2E)-Octadecenoyl-[acp] + H2O (R07764, EC 2.3.1.-). Catalysed by fatty acid synthase, bacteria type: CQ11_04125.
* (2E)-Octadecenoyl-[acp] <=> Octadecanoyl-[acyl-carrier protein]. (2E)-Octadecenoyl-[acp] + NADH + H+ <=> Octadecanoyl-[acyl-carrier protein] + NAD+ (R07765, EC 2.3.1.-). Catalysed by fatty acid synthase, bacteria type: CQ11_04125.
